Transport Inner Membrane in Shigella dysenteriae Sd197
Subsystem of Shigella dysenteriae Sd197 (cnapy-org/metabolic-pathway-maps), a genome-scale metabolic model of Shigella dysenteriae Sd197. It holds 7 reactions and 3 genes.

- L-tartrate [periplasm] <=> L-tartrate [cytosol]. Tartrate facilitated transport periplasm, no gene assigned.
- Aminoimidazole-riboside [periplasm] <=> Aminoimidazole-riboside [cytosol]. Aminoimidazole riboside facilitated transport periplasm, no gene assigned.
- ATP [cytosol] + L-Cystine [periplasm] + H2O [cytosol] => ADP [cytosol] + L-Cystine [cytosol] + H+ [cytosol] + Phosphate [cytosol]. L cystine uptake via ABC system periplasm (EC 3.6.3.21), no gene assigned.
- ATP [cytosol] + H2O [cytosol] + Salmochelin-S4 [cytosol] => ADP [cytosol] + H+ [cytosol] + Phosphate [cytosol] + Salmochelin-S4 [periplasm]. Salmochelin S4 transport via ABC system periplasm, encoded by iroC [SDY_1025].
- 2 H+ [periplasm] + Oxaloacetate [periplasm] => 2 H+ [cytosol] + Oxaloacetate [cytosol]. Oxaloacetate transport via proton symport 2 H  periplasm, encoded by dctA [SDY_4548].
- ATP [cytosol] + Enterochelin [cytosol] + H2O [cytosol] => ADP [cytosol] + Enterochelin [periplasm] + H+ [cytosol] + Phosphate [cytosol]. Enterochelin transport2 via ABC system periplasm, encoded by iroC [SDY_1025].
- 4-Hydroxyphenylacetate [periplasm] + H+ [periplasm] => 4-Hydroxyphenylacetate [cytosol] + H+ [cytosol]. 4 hydroxyphenylacetate transport in via proton symport periplasm, encoded by garP.

Genes: iroC, dctA, garP